2702.154 (emmamglass/Gardnerella_Pangenome): Starch and sucrose metabolism
Organism: Gardnerella vaginalis
15 reactions and 22 genes.
The model file names no subsystems; reactions are grouped by the subsystem or pathway that their identifiers have in BiGG, VMH, KEGG or MetaCyc, so a group may be only a fragment of its pathway.
Identifiers like bfr:BF1397 are KEGG genes, often of other species, which seem to stand in for this genome's matching genes.

reaction | equation | compartment | EC | gene rule | PMID
rxn28256_c: R06088 | H2O + Sucrose <=> FRUCTOSE + ALPHA-D-GLUCOSE | cytosol | 3.2.1.20, 3.2.1.26, 3.2.1.48 | bfr:BF1397 or ane:AN27039_2097 or aft:BBF96_01660 | -
rxn32595_c: maltose glucohydrolase | H2O + Maltose <=> 2 ALPHA-D-GLUCOSE | cytosol | 3.2.1.20 | bfr:BF1397 or ane:AN27039_2097 or aft:BBF96_01660 | -
rxn15222_c: Maltose:phosphate 1-beta-D-glucosyltransferase | beta-D-Glucose 1-phosphate + ALPHA-D-GLUCOSE => Phosphate + Maltose | cytosol | 2.4.1.8 | cale:FDN13_04460 | -
rxn15226_c: Maltose alpha-D-glucosylmutase | Maltose <=> TRHL | cytosol | 5.4.99.16 | gvh:HMPREF9231_1307 | -
rxn16841_c: R09995 | H2O + Starch <=> TRHL | cytosol | - | gvg:HMPREF0421_20568 | -
rxn34307_c: Glycoside Hydrolase Family 77 Protein, Located In Cytosol | Maltose <=> D-Glucose + Amylose | cytosol | 2.4.1.25 | gvg:HMPREF0421_20237 or gvg:HMPREF0421_21288 | -
rxn06403_c: D-Glucoside glucohydrolase | D-Glucoside + H2O <=> ROH + D-Glucose | cytosol | 3.2.1.21 | now:GBF35_11770 or noa:BKM31_32915 | -
rxn31426_c: 1,4-alpha-D-Glucan:orthophosphate alpha-D-glucosyltransferase | Glucose-1-phosphate + Amylose <=> Phosphate + Starch | cytosol | 2.4.1.1 | gvg:HMPREF0421_21227 or gvh:HMPREF9231_1311 or gvg:HMPREF0421_20237 or gvh:HMPREF9231_0306 or gvh:HMPREF9231_0024 or gvg:HMPREF0421_21288 | -
rxn15233_c: Isomaltose 6-alpha-D-glucanohydrolase | Brachiose + H2O <=> beta-D-Glucose + ALPHA-D-GLUCOSE | cytosol | 3.2.1.10 | gvg:HMPREF0421_20204 | -
rxn33580_c: Cellobiose Glucohydrolase | CELB + H2O <=> 2 beta-D-Glucose | cytosol | 3.2.1.21 | now:GBF35_11770 or noa:BKM31_32915 | -
rxn38344_c: Hexokinase | ATP + FRUCTOSE <=> ADP + H+ + 6-O-phosphonato-beta-D-fructofuranose | cytosol | 2.7.1.1, 2.7.1.4 | gvh:HMPREF9231_0350 | -
rxn06316_c: Cyclomaltodextrin dextrin-hydrolase (decyclizing) | Cyclomaltodextrin + H2O <=> Maltodextrin | cytosol | 3.2.1.54 | gvh:HMPREF9231_0650 or gvg:HMPREF0421_20224 | -
rxn01967_c: beta-D-Glucose 1-phosphate 1,6-phosphomutase | beta-D-Glucose 1-phosphate <=> beta-D-Glucose 6-phosphate | cytosol | 5.4.2.6 | aarg:Aargi30884_05980 or gvg:HMPREF0421_21248 or mbu:Mbur_1556 | -
rxn37973_c: 1,4-alpha-D-glucan glucohydrolase | H2O => beta-D-Glucose | cytosol | 3.2.1.21, 3.2.1.3 | now:GBF35_11770 or noa:BKM31_32915 | -
rxn15194_c: D-xylose xylohydrolase | H2O => beta-D-Xylose | cytosol | 3.2.1.37 | hol:HORIV_58920 | -